Reactions with no subsystem in an organism or community that the file does not name (part 3 of 4)
Subsystem of bin_197 (David-Lee86/min-com-choc), a genome-scale metabolic model of an organism or community that the file does not name. It holds 685 reactions and 459 genes.

367. D-alanyl-D-alanine-cleaving carboxypeptidase
   UDP-N-acetyl-α-D-muramoyl-L-alanyl-γ-D-glutamyl-L-lysyl-D-alanyl-D-alanine + H2O => UDP-N-acetyl-α-D-muramoyl-L-alanyl-γ-D-glutamyl-L-lysyl-D-alanine + D-alanine  (cytosol)
   Genes: (bin_197_contig1_69307_69741_+) or (bin_197_contig1_69810_70079_+)

368. RXN0-6370
   nitrate + 2 H+ + 2 e- => nitrite + H2O  (cytosol)

369. RXN-15309
   a 4-hydroxy-3-polyprenylbenzoate + H+ => a 2-(all-trans-polyprenyl)phenol + CO2  (cytosol)
   Genes: bin_197_contig7_385610_387091_-

370. 2',3'-Cyclic AMP 3'-nucleotidohydrolase
   adenosine 2',3'-cyclic monophosphate + H2O => adenosine 3'-monophosphate + H+  (cytosol)
   Genes: bin_197_contig2_804703_806253_-

371. 3'-Adenosine monophosphate phosphohydrolase
   adenosine 3'-monophosphate + H2O => adenosine + phosphate  (cytosol)
   Genes: bin_197_contig2_804703_806253_-

372. Pyr5N
   a pyrimidine ribonucleotide + H2O => D-ribose 5-phosphate + a pyrimidine base  (cytosol)
   Genes: bin_197_contig5_86275_86850_-

373. RXN-22608
   UDP-N-acetyl-α-D-muramoyl-L-alanyl-γ-D-glutamyl-meso-2,6-diaminopimelate + D-alanyl-D-lactate + ATP => UDP-N-acetyl-α-D-muramoyl-L-alanyl-γ-D-glutamyl-meso-2,6-diaminopimeloyl-D-alanyl-D-lactate + ADP + phosphate + H+  (cytosol)
   Genes: bin_197_contig2_47616_49022_-

374. Phenylacrylic acid decarboxylase
   4-hydroxy-3-nonaprenylbenzoate + H+ <=> 2-nonaprenylphenol + CO2  (cytosol)
   Genes: bin_197_contig7_385610_387091_-

375. 23S rRNA (uracil1939-C5)-methyltransferase
   S-adenosyl-L-methionine + a uracil1939 in 23S rRNA => a 5-methyluracil1939 in 23S rRNA + S-adenosyl-L-homocysteine + H+  (cytosol)
   Genes: (bin_197_contig7_630627_632072_+) or (bin_197_contig1_189474_190847_+)

376. L-lysyl-tRNA:phosphatidylglycerol 3-O-lysyltransferase
   a phosphatidylglycerol + an L-lysyl-[tRNALys] => 3-O-L-lysyl-1-O-phosphatidylglycerol + a tRNALys  (cytosol)
   Genes: (bin_197_contig5_83498_84691_+) or (bin_197_contig5_84754_86100_+)

377. Octaprenyl-hydroxybenzoate decarboxylase
   H+ + 4-hydroxy-3-octaprenylbenzoate => 2-octaprenylphenol + CO2  (cytosol)
   Genes: bin_197_contig7_385610_387091_-

378. O-Acetyl-L-homoserine acetate-lyase (adding methanethiol)
   O-acetyl-L-homoserine + methanethiol => L-methionine + acetate + H+  (cytosol)
   Genes: bin_197_contig7_38337_39623_-

379. 2-Amino-4-hydroxy-6-(erythro-1,2,3-trihydroxypropyl)
   7,8-dihydroneopterin 3'-triphosphate => (6R)-6-pyruvoyl-5,6,7,8-tetrahydropterin + triphosphate + H+  (cytosol)
   Genes: bin_197_contig2_457922_458113_-

380. 23S rRNA (guanosine2251-2'-O)-methyltransferase
   S-adenosyl-L-methionine + guanosine2251 in 23S rRNA => 2-O-methylguanosine2251 in 23S rRNA + S-adenosyl-L-homocysteine + H+  (cytosol)
   Genes: (bin_197_contig5_74327_74560_+) or (bin_197_contig5_74569_75093_+)

381. N-formyl-L-methionylaminoacyl-tRNA amidohydrolase
   H2O + an N-formyl-L-methionylaminoacyl-tRNA => a L-methionylaminoacyl-tRNA + formate  (cytosol)
   Genes: bin_197_contig7_378045_378470_+

382. ATP phosphohydrolase (protein-secreting)
   wound RNA + ATP + H2O => an unwound RNA + ADP + phosphate + H+  (cytosol)
   Genes: (bin_197_contig2_45776_47362_-) or (bin_197_contig6_36725_38068_-)

383. RXN66-1
   ethanol + hydrogen peroxide => 2 H2O + acetaldehyde  (cytosol)
   Genes: bin_197_contig2_627428_628882_-

384. PFL activase
   S-adenosyl-L-methionine + a [formate C acetyltransferase]-glycine + a reduced flavodoxin => a [formate C acetyltransferase]-glycin -2-yl radical + 5'-deoxyadenosine + L-methionine + a flavodoxin semiquinone + H+  (cytosol)
   Genes: (bin_197_contig2_856715_857536_-) or (bin_197_contig7_374259_374840_-)

385. Hydorogen-peroxide:hydrogen-peroxide oxidoreductase
   methanol + hydrogen peroxide => formaldehyde + 2 H2O  (cytosol)
   Genes: bin_197_contig2_627428_628882_-

386. formaldehyde thf binding
   formaldehyde + a tetrahydrofolate => a 5,10-methylenetetrahydrofolate + H2O  (cytosol)

387. 5,10-methylenetetrahydrofolate:NADP+ oxidoreductase
   a 5,10-methylenetetrahydrofolate + NADP+ <=> a 5,10-methenyltetrahydrofolate + NADPH  (cytosol)
   Genes: bin_197_contig3_93557_94417_+

388. S-(hydroxymethyl)glutathione synthase
   formaldehyde + glutathione => S-(hydroxymethyl)glutathione  (cytosol)

389. RXN-20557
   an sn-glycero-3-phospho-N-(acyl)ethanolamine + H2O => an N-acylethanolamine + sn-glycerol 3-phosphate + H+  (cytosol)
   Genes: (bin_197_contig6_103638_104645_-) or (bin_197_contig7_74446_76239_+) or (bin_197_contig3_80322_81023_+) or (bin_197_contig6_104660_105196_-)

390. RXN-15889
   an apo-[EntF L-seryl-carrier protein] + CoA <=> a holo-[EntF L-seryl-carrier protein] + adenosine 3',5'-bisphosphate + H+  (cytosol)
   Genes: bin_197_contig2_44302_44664_-

391. RXN-10994
   an apo-[VibB aryl-carrier protein] + CoA <=> a holo-[VibB aryl-carrier protein] + adenosine 3',5'-bisphosphate + H+  (cytosol)
   Genes: bin_197_contig2_44302_44664_-

392. RXN-10674
   an apo-AsbD acyl-carrier protein + CoA <=> adenosine 3',5'-bisphosphate + a holo-[AsbD acyl-carrier protein] + H+  (cytosol)
   Genes: bin_197_contig2_44302_44664_-

393. Adenosine 3',5'-bisphosphate 3'(2')-phosphohydrolase
   adenosine 3',5'-bisphosphate + H2O => phosphate + AMP  (cytosol)
   Genes: bin_197_contig6_38071_39027_-

394. (R)-Pantoate:NADP+ 2-oxidoreductase
   2-dehydropantoate + NADPH + H+ => (R)-pantoate + NADP+  (cytosol)
   Genes: (bin_197_contig2_177362_178345_-) or (bin_197_contig7_34382_35368_-) or (bin_197_contig7_240606_241637_+)

395. Zinc (Zn+2) ABC transporter
   Zn2+ [cytosol] + ATP [cytosol] + H2O [cytosol] => Zn2+ [extracellular] + ADP [cytosol] + phosphate [cytosol] + H+ [cytosol]
   Genes: (bin_197_contig2_772332_774236_-) or (bin_197_contig2_820000_822039_+) or (bin_197_contig7_478097_480022_-)

396. 16S rRNA (adenine1518-N6/adenine1519-N6)-dimethyltransferase
   4 S-adenosyl-L-methionine + adenine1518/adenine1519 in 16S rRNA => N6-dimethyladenine1518/N6-dimethyladenine1519in 16S rRNA + 4 S-adenosyl-L-homocysteine + 4 H+  (cytosol)
   Genes: bin_197_contig2_84669_85556_-

397. PPT-phosphatase
   a [protein]-L-tyrosine phosphate + H2O => phosphate + a [protein]-L-tyrosine  (cytosol)
   Genes: (bin_197_contig7_670089_670757_+) or (bin_197_contig2_441306_442052_-) or (bin_197_contig7_196449_197240_-)

398. RXN-16454
   a [protein]-L-tyrosine + 2 dioxygen => topaquinone + hydrogen peroxide + H+  (cytosol)

399. RXN-22913
   2-dehydropantoate + NADH + H+ => (S)-pantoate + NAD+  (cytosol)
   Genes: (bin_197_contig2_177362_178345_-) or (bin_197_contig7_34382_35368_-) or (bin_197_contig7_240606_241637_+)

400. deoxynucleoside kinase
   2'-deoxycytidine + ATP => dCMP + ADP + H+  (cytosol)
   Genes: bin_197_contig6_133508_134095_-

401. ATP phosphohydrolase (teichoic-acid-exporting)
   a polyisoprenyl-teichoic acid [cytosol] + H2O [cytosol] + ATP [cytosol] => a polyisoprenyl-teichoic acid [extracellular] + phosphate [cytosol] + ADP [cytosol] + H+ [cytosol]
   Genes: bin_197_contig2_172326_173417_-

402. RXN-18029
   (2-Glc-Rib-ol)n-Rib-ol-P-Gro-P-ManNAc-GlcNAc-PP-undecaprenol [cytosol] + ATP [cytosol] + H2O [cytosol] => (2-Glc-Rib-ol)n-Rib-ol-P-Gro-P-ManNAc-GlcNAc-PP-undecaprenol [extracellular] + ADP [cytosol] + phosphate [cytosol] + H+ [cytosol]
   Genes: bin_197_contig2_172326_173417_-

403. deoxynucleoside kinase
   a 2'-deoxyribonucleoside + ATP => a 2'-deoxyribonucleoside 5'-monophosphate + ADP + H+  (cytosol)
   Genes: bin_197_contig6_133508_134095_-

404. RXN-14455
   Cu+ [cytosol] + ATP [cytosol] + H2O [cytosol] => Cu+ [extracellular] + ADP [cytosol] + phosphate [cytosol] + H+ [cytosol]
   Genes: (bin_197_contig2_820000_822039_+) or (bin_197_contig7_478097_480022_-)

405. RXN-15137
   L-selenocystathionine => 2-aminoprop-2-enoate + seleno-L-homocysteine  (cytosol)

406. RXN-19477
   an apo [peptidyl-carrier protein] + CoA => adenosine 3',5'-bisphosphate + a holo [peptidyl-carrier protein] + H+  (cytosol)
   Genes: bin_197_contig2_44302_44664_-

407. RXN-19555
   S-(4-hydroxy-2-methylpentan-2-yl)-L-cysteine => 2-aminoprop-2-enoate + 4-methyl-4-sulfanylpentan-2-ol  (cytosol)

408. TRANS-RXN-314
   [2-(βGlcNac)-Rib-ol-P]n-[2-(αGlcNac)-Rib-ol-P]-Gro-P-Gro-P-ManNAc-GlcNAc-PP-undecaprenol [cytosol] + ATP [cytosol] + H2O [cytosol] => [2-(βGlcNac)-Rib-ol-P]n-[2-(αGlcNac)-Rib-ol-P]-Gro-P-Gro-P-ManNAc-GlcNAc-PP-undecaprenol [extracellular] + ADP [cytosol] + phosphate [cytosol] + H+ [cytosol]
   Genes: bin_197_contig2_172326_173417_-

409. TRANS-RXN-321
   a polyisoprenyl-minor wall teichoic acid (B. subtilis 168) [cytosol] + ATP [cytosol] + H2O [cytosol] => a polyisoprenyl-minor wall teichoic acid (B. subtilis 168) [extracellular] + ADP [cytosol] + phosphate [cytosol] + H+ [cytosol]
   Genes: bin_197_contig2_172326_173417_-

410. RXN-19493
   an apo-[aryl-carrier protein] + CoA => adenosine 3',5'-bisphosphate + a holo-[aryl-carrier protein] + H+  (cytosol)
   Genes: bin_197_contig2_44302_44664_-

411. Copper export via ATPase
   Cu2+ [cytosol] + ATP [cytosol] + H2O [cytosol] => Cu2+ [extracellular] + ADP [cytosol] + phosphate [cytosol] + H+ [cytosol]
   Genes: (bin_197_contig2_820000_822039_+) or (bin_197_contig7_478097_480022_-)

412. ENTDB-RXN
   an apo-[EntB aryl-carrier protein] + CoA => a holo-[EntB aryl-carrier protein] + adenosine 3',5'-bisphosphate + H+  (cytosol)
   Genes: bin_197_contig2_44302_44664_-

413. RXN-16759
   an apo-[LYS2 L-2-aminoadipyl-carrier-protein] + CoA => adenosine 3',5'-bisphosphate + a holo-[LYS2 L-2-aminoadipyl-carrier-protein] + H+  (cytosol)
   Genes: bin_197_contig2_44302_44664_-

414. ATP:ATP adenylyltransferase (cyclizing)
   2 ATP => 2 diphosphate + cyclic di-3',5'-adenylate  (cytosol)
   Genes: bin_197_contig5_216171_217013_+

415. 2',3'-Cyclic UMP 3'-nucleotidohydrolase
   uridine 2'3'-cyclic monophosphate + H2O => uridine 3'-monophosphate + H+  (cytosol)
   Genes: bin_197_contig2_804703_806253_-

416. Uridine 3'-monophosphate phosphohydrolase
   uridine 3'-monophosphate + H2O => uridine + phosphate  (cytosol)
   Genes: bin_197_contig2_804703_806253_-

417. GTP:uridine 5'-phosphotransferase
   uridine + GTP => H+ + UMP + GDP  (cytosol)
   Genes: (bin_197_contig6_128238_128867_-) or (bin_197_contig3_66627_67256_+)

418. RXN-6380
   UDP-N-acetyl-α-D-glucosamine + trans,octacis-decaprenyl phosphate <=> N-acetyl-α-D-glucosaminyl-diphospho-trans,octacis-decaprenol + UMP  (cytosol)
   Genes: (bin_197_contig5_124092_124877_+) or (bin_197_contig5_123781_124035_+)

419. 3 tRNase
   a tRNA precursor + H2O => mature tRNA + a single-stranded oligoribonucleotide  (cytosol)
   Genes: (bin_197_contig2_519071_519415_+) or (bin_197_contig2_474617_475432_-)

420. 2',3 '-cyclic AMP phosphodiesterase
   a ribonucleoside 2',3'-cyclic phosphate + H2O => a ribonucleoside 3'-phosphate + H+  (cytosol)
   Genes: bin_197_contig2_804703_806253_-

421. 3'-mononucleotidase
   a ribonucleoside 3'-phosphate + H2O => a ribonucleoside + phosphate  (cytosol)
   Genes: bin_197_contig2_804703_806253_-

422. 2',3'-Cyclic CMP 3'-nucleotidohydrolase
   cytidine 2',3'-cyclic monophosphate + H2O => cytidine-3'-monophosphate + H+  (cytosol)
   Genes: bin_197_contig2_804703_806253_-

423. Cytidine 3'-phosphate phosphohydrolase
   cytidine-3'-monophosphate + H2O => cytidine + phosphate  (cytosol)
   Genes: bin_197_contig2_804703_806253_-

424. GTP:cytidine 5'-phosphotransferase
   cytidine + GTP => H+ + CMP + GDP  (cytosol)
   Genes: (bin_197_contig6_128238_128867_-) or (bin_197_contig3_66627_67256_+)

425. 2-Amino-4-hydroxy-6-hydroxymethyl-7,8-dihydropteridine-
   (7,8-dihydropterin-6-yl)methyl diphosphate + 4-aminobenzoate <=> 7,8-dihydropteroate + diphosphate  (cytosol)
   Genes: bin_197_contig7_689804_690952_-

426. 7,8-dihydropteroate:L-glutamate ligase (ADP-forming)
   L-glutamate + 7,8-dihydropteroate + ATP => H+ + 7,8-dihydrofolate monoglutamate + phosphate + ADP  (cytosol)
   Genes: (bin_197_contig6_75301_76635_-) or (bin_197_contig7_691561_692925_-)

427. 2',3'-Cyclic GMP 3'-nucleotidohydrolase
   guanosine 2',3'-cyclic monophosphate + H2O => guanosine 3'-monophosphate + H+  (cytosol)
   Genes: bin_197_contig2_804703_806253_-

428. Guanosine 3'-phosphate phosphohydrolase
   guanosine 3'-monophosphate + H2O => guanosine + phosphate  (cytosol)
   Genes: bin_197_contig2_804703_806253_-

429. DNA topoisomerase type II (double strand cut, ATP-hydrolyzing)
   a double stranded DNA + ATP => a negatively supercoiled DNA + ADP + phosphate  (cytosol)
   Genes: (bin_197_contig2_511812_512366_-) or (bin_197_contig2_512399_513757_-)

430. RXN-14517
   S-adenosyl-L-methionine + guanine37 in tRNAPhe => an N1-methylguanine37 in tRNAPhe + S-adenosyl-L-homocysteine + H+  (cytosol)
   Genes: bin_197_contig3_132722_133219_+

431. RXN-21266
   a purine base lesion in DNA + H2O => a [DNA]-nucleotide-3'-phosphate + a 5'-phospho-[DNA] + 4-oxo-2-pentenal + a modified nucleobase  (cytosol)
   Genes: (bin_197_contig3_19603_20247_+) or (bin_197_contig3_19424_19627_+)

432. ANase
   H2O + a purine ribonucleoside => D-ribofuranose + a purine base  (cytosol)
   Genes: (bin_197_contig7_82948_83913_+) or (bin_197_contig2_157372_158298_+) or (bin_197_contig7_282021_283001_-)

433. 1,4-alpha-glucan branching enzyme
   a glucosylated glycogenin <=> a glycogen  (cytosol)
   Genes: bin_197_contig2_495320_497224_-

434. Xanthosine ribohydrolase
   xanthosine + H2O => D-ribofuranose + xanthine  (cytosol)
   Genes: (bin_197_contig7_82948_83913_+) or (bin_197_contig2_157372_158298_+) or (bin_197_contig7_282021_283001_-)

435. RXN-22445
   p-nitrophenyl-α-D-mannopyranoside + H2O => 4-nitrophenol + D-Mannose + H+  (cytosol)
   Genes: bin_197_contig2_579713_582412_+

436. RXN-22497
   2-amino-2'-deoxy-N6-[(2S)-succino]adenylate => dZMP + fumarate  (cytosol)
   Genes: bin_197_contig7_665894_667192_-

437. RXN-22498
   ATP + dZMP => ADP + dZDP  (cytosol)
   Genes: (bin_197_contig5_263775_264356_+) or (bin_197_contig3_104551_105177_+)

438. RXN-14372
   α-amylose => amylopectin  (cytosol)
   Genes: bin_197_contig2_495320_497224_-

439. L-Homocysteine hydrogen-sulfide-lyase (deaminating)
   H2O + L-homocysteine => hydrogen sulfide + 2-oxobutanoate + ammonium  (cytosol)
   Genes: bin_197_contig2_257703_258848_+

440. RNA*DNA hybrid ribonucleotidohydrolase
   a RNA-DNA hybrid + H2O => DNA + a nucleoside 5'-monophosphate  (cytosol)
   Genes: (bin_197_contig7_84061_84957_+) or (bin_197_contig2_154995_155441_+)

441. 4 HPA 3-hydroxylase
   (4-hydroxyphenyl)acetate + dioxygen + FADH2 => H+ + (3,4-dihydroxyphenyl)acetate + H2O + FAD  (cytosol)
   Genes: bin_197_contig2_439797_441233_+

442. Sphinganine-1-phosphate pamlmitaldehyde-lyase
   sphinganine 1-phosphate <=> hexadecanal + O-phosphoethanolamine  (cytosol)
   Genes: bin_197_contig2_784326_785735_-

443. RXN-13729
   phytosphingosine (C18) 1-phosphate <=> (R)-2-hydroxyhexadecanal + O-phosphoethanolamine  (cytosol)
   Genes: bin_197_contig2_784326_785735_-

444. Nicotinate D-ribonucleotide:pyrophosphate phosphoribosyltransferase
   nicotinate + 5-phospho-α-D-ribose 1-diphosphate + ATP + H2O => β-nicotinate D-ribonucleotide + diphosphate + ADP + phosphate  (cytosol)
   Genes: (bin_197_contig7_225551_226984_+) or (bin_197_contig5_31698_33176_+)

445. ATP:streptomycin 3''-adenylyltransferase
   streptomycin + ATP => 3''-adenylylstreptomycin + diphosphate  (cytosol)
   Genes: bin_197_contig2_420432_421211_-

446. sugar-phosphatase
   a sugar phosphate + H2O => a sugar + phosphate  (cytosol)
   Genes: (bin_197_contig5_222709_223539_+) or (bin_197_contig2_135995_136786_+)

447. 2-(acetylamino)-4-O-[2-(acetylamino)-2-deoxy-beta-D-glucopyranosyl]-2-deoxy-D-glucopyranose acetylhydrolase
   N,N'-diacetylchitobiose + H2O => N-acetyl-β-D-glucosaminyl-(1→4)-D-glucosamine + acetate  (cytosol)
   Genes: bin_197_contig5_276972_277730_+

448. KETOGLUTREDUCT-RXN
   (R)-2-hydroxyglutarate + NAD+ <=> 2-oxoglutarate + NADH + H+  (cytosol)
   Genes: (bin_197_contig2_302204_303382_+) or (bin_197_contig1_37969_38973_-)

449. L-Leucine:2-oxoglutarate aminotransferase
   L-leucine + 2-oxoglutarate <=> L-glutamate + 4-methyl-2-oxopentanoate  (cytosol)
   Genes: bin_197_contig6_139349_140377_-

450. RXN-6341
   a (6S)-5-formyltetrahydrofolate + L-glutamate + ATP => a (6S)-5-formyltetrahydrofolate + ADP + phosphate  (cytosol)
   Genes: (bin_197_contig6_75301_76635_-) or (bin_197_contig7_691561_692925_-)

451. 5-Formyltetrahydrofolate cyclo-ligase (ADP-forming)
   a (6S)-5-formyltetrahydrofolate + ATP => a 5,10-methenyltetrahydrofolate + ADP + phosphate  (cytosol)
   Genes: bin_197_contig3_75955_76344_+

452. RXN2DNV-43
   L-glutamate + tetrahydropteroate + ATP => 5,6,7,8-tetrahydrofolate + phosphate + ADP + H+  (cytosol)
   Genes: (bin_197_contig6_75301_76635_-) or (bin_197_contig7_691561_692925_-)

453. L-Isoleucine:2-oxoglutarate aminotransferase
   L-isoleucine + 2-oxoglutarate <=> L-glutamate + (3S)-3-methyl-2-oxopentanoate  (cytosol)
   Genes: bin_197_contig6_139349_140377_-

454. L-Valine:2-oxoglutarate aminotransferase
   L-valine + 2-oxoglutarate <=> L-glutamate + 3-methyl-2-oxobutanoate  (cytosol)
   Genes: bin_197_contig6_139349_140377_-

455. L-glutamate:tRNAGlx ligase (AMP-forming)
   a tRNAGlx + L-glutamate + ATP => an L-glutamyl-[tRNAGlx] + diphosphate + AMP  (cytosol)
   Genes: bin_197_contig5_70745_72235_+

456. L-Phenylalanine:2-oxoglutarate aminotransferase
   L-phenylalanine + 2-oxoglutarate <=> 3-phenyl-2-oxopropanoate + L-glutamate  (cytosol)
   Genes: bin_197_contig5_267648_268937_+

457. L-Tyrosine:2-oxoglutarate aminotransferase
   an aromatic amino acid + 2-oxoglutarate <=> an aromatic 2-oxo-acid + L-glutamate  (cytosol)
   Genes: bin_197_contig5_267648_268937_+

458. RXN-20400
   L-glutamate + (S)-2-aminobutanoate + ATP => γ-L-glutamyl-(S)-2-aminobutanoate + ADP + phosphate + H+  (cytosol)
   Genes: (bin_197_contig6_80539_81777_-) or (bin_197_contig6_95850_98105_-)

459. Phenylpyruvate keto-enol-isomerase
   3-phenyl-2-oxopropanoate <=> enol-phenylpyruvate  (cytosol)

460. Aminotransferase
   L-tyrosine + 3-phenyl-2-oxopropanoate <=> 3-(4-hydroxyphenyl)pyruvate + L-phenylalanine  (cytosol)
   Genes: bin_197_contig5_267648_268937_+

461. (S)-alpha-hydroxyglutarate dehydrogenase
   (S)-2-hydroxyglutarate + NAD+ <=> 2-oxoglutarate + NADH + H+  (cytosol)
   Genes: (bin_197_contig2_302204_303382_+) or (bin_197_contig1_37969_38973_-)

462. LacR
   (S)-lactate <=> (R)-lactate  (cytosol)
   Genes: bin_197_contig2_415388_416662_-

463. RXN-22604
   (R)-lactate + H+ <=> (R)-lactic acid  (cytosol)

464. RXN-19051
   Ni2+ + pyridin-1-ium-3,5-bisthiocarboxylate mononucleotide => pyridin-1-ium-3-thioamide-5-thiocarboxylate mononucleotide Ni pincer complex + 2 H+  (cytosol)
   Genes: (bin_197_contig2_413355_413861_-) or (bin_197_contig2_413809_414615_-)

465. alpha-keto acid-omega-amidase
   a monoamide of a dicarboxylate + H2O => a dicarboxylate + ammonium  (cytosol)
   Genes: bin_197_contig2_108570_109382_-

466. 2-Oxoglutaramate amidohydrolase
   2-oxoglutaramate + H2O => 2-oxoglutarate + ammonium  (cytosol)
   Genes: bin_197_contig2_108570_109382_-

467. RXN-21417
   glutaramate + H2O => glutarate + ammonium  (cytosol)
   Genes: bin_197_contig2_108570_109382_-

468. RXN-20069
   succinamate + H2O => succinate + ammonium  (cytosol)
   Genes: bin_197_contig2_108570_109382_-

469. Peptidylproline cis-trans-isomerase
   a [protein]-L-proline (ω = 180) <=> a [protein]-L-proline (ω = 0)  (cytosol)
   Genes: (bin_197_contig7_599050_599466_-) or (bin_197_contig7_598538_599059_-) or (bin_197_contig6_1274_1858_-)

470. TEICHOICSYN5-RXN
   UDP-α-D-glucose + (Gro-P)n-Gro-P-ManNAc-GlcNAc-PP-undecaprenol <=> [(2-Glc)-Gro-P]n-Gro-P-ManNAc-GlcNAc-PP-undecaprenol + UDP + H+  (cytosol)
   Genes: (bin_197_contig7_298300_299616_-) or (bin_197_contig7_299697_299843_-) or (bin_197_contig7_4173_5750_-) or (bin_197_contig7_296796_298277_-)

471. RXN-18028
   [(2-Glc)-Gro-P]n-Gro-P-ManNAc-GlcNAc-PP-undecaprenol [cytosol] + ATP [cytosol] + H2O [cytosol] => [(2-Glc)-Gro-P]n-Gro-P-ManNAc-GlcNAc-PP-undecaprenol [extracellular] + ADP [cytosol] + phosphate [cytosol] + H+ [cytosol]
   Genes: bin_197_contig2_172326_173417_-

472. prepilin peptidase
   a type IV prepilin + H2O => a [protein] C-terminal glycine + an N-terminal L-phenylalanyl-[type IV prepilin]  (cytosol)
   Genes: bin_197_contig1_86147_86845_-

473. calcium efflux  via ABC system
   Ca2+ [cytosol] + ATP [cytosol] + H2O [cytosol] => Ca2+ [extracellular] + ADP [cytosol] + phosphate [cytosol] + H+ [cytosol]
   Genes: (bin_197_contig2_388264_388728_+) or (bin_197_contig2_388779_391001_+) or (bin_197_contig5_34438_37113_+) or (bin_197_contig2_806495_809107_+)

474. PepX
   a Xaa-Pro dipeptidyl-peptidase substrate + H2O => a dipeptide with a C-terminal L-proline + a peptide  (cytosol)
   Genes: bin_197_contig5_255827_258283_-

475. X-Pro dipeptidase
   a dipeptide with a C-terminal L-proline + H2O => a proteinogenic amino acid + L-proline  (cytosol)
   Genes: (bin_197_contig5_126295_126942_-) or (bin_197_contig3_91650_91859_+) or (bin_197_contig6_19775_20047_+) or (bin_197_contig3_90797_91633_+) or (bin_197_contig6_20071_20892_+)

476. N,N-dimethyl-1,4-phenylenediamine, aniline:NADP+ oxidoreductase
   4-dimethylaminophenylazobenzene + 2 NADPH + 2 H+ => N,N-dimethyl-1,4-phenylenediamine + aniline + 2 NADP+  (cytosol)
   Genes: bin_197_contig2_387003_387605_+

477. RXN-15139
   adenine + 2 hydroxyl radical => isoguanine + H2O  (cytosol)

478. xyloglucan XLLG oligosaccharide β-galactosidase
   XLLG xyloglucan oligosaccharide + 2 H2O => XXXG xyloglucan oligosaccharide + 2 Galactose  (cytosol)
   Genes: (bin_197_contig2_727498_729378_-) or (bin_197_contig2_745138_746649_+) or (bin_197_contig2_726555_727514_-) or (bin_197_contig2_744599_745132_+)

479. NADH-dependent flavin reductase
   an oxidized flavin + NADH + H+ => a reduced flavin + NAD+  (cytosol)
   Genes: (bin_197_contig7_193278_194573_-) or (bin_197_contig2_387003_387605_+)

480. RXN-18510
   roseoflavin + ATP => roseoflavin 5'-phosphate + ADP + H+  (cytosol)
   Genes: bin_197_contig5_247846_248694_+

481. RXN-18511
   roseoflavin 5'-phosphate + ATP + H+ => roseoflavin adenine dinucleotide + diphosphate  (cytosol)
   Genes: bin_197_contig5_247846_248694_+

482. cadmium transport out via ABC system
   Cd2+ [cytosol] + ATP [cytosol] + H2O [cytosol] => Cd2+ [extracellular] + ADP [cytosol] + phosphate [cytosol] + H+ [cytosol]
   Genes: (bin_197_contig2_772332_774236_-) or (bin_197_contig2_820000_822039_+) or (bin_197_contig7_478097_480022_-)

483. rxn13771
   2 NADH + 2 H+ + dioxygen => 2 NAD+ + 2 H2O  (cytosol)
   Genes: bin_197_contig2_763026_764378_+

484. (R)-10-Hydroxystearate 10-hydro-lyase
   (R)-10-Hydroxystearate => oleate + H2O  (cytosol)
   Genes: bin_197_contig2_368575_370269_-

485. 2-dehydro-L-idonate:NADP+ 5-oxidoreductase
   2-keto-L-gulonate + NADP+ <=> 2,5-didehydro-D-gluconate + NADPH + H+  (cytosol)
   Genes: (bin_197_contig7_258971_259837_-) or (bin_197_contig7_260334_260720_-) or (bin_197_contig7_259856_260272_-)

486. RXN-20894
   ampicillin + H2O => (4S)-2-[(S)-[(2R)-2-amino-2-phenylacetamido](carboxylato)methyl]-5,5-dimethyl-1,3-thiazolidine-4-carboxylate + H+  (cytosol)
   Genes: (bin_197_contig6_101047_102177_-) or (bin_197_contig2_74568_75392_-)

487. RXN-12754
   NADH + H2O => (R)-NADHX  (cytosol)

488. 8-OH-5dFl:NADPH oxidoreductase
   a reduced factor 420 + NADP+ <=> an oxidized factor 420 + NADPH + H+  (cytosol)
   Genes: (bin_197_contig7_243960_244586_-) or (bin_197_contig7_328500_329093_-)

489. RXN-15275
   a β-D-GlcNAc-(1→4)-N-acetyl-1,6-anhydromuramyl-pentapeptide + H2O => a GlcNAc-1,6-anhydro-MurNAc-tetrapeptide + D-alanine  (cytosol)
   Genes: (bin_197_contig1_69307_69741_+) or (bin_197_contig1_69810_70079_+)

490. TRANS-RXN-366
   ATP [cytosol] + cefoperazone [cytosol] + H2O [cytosol] => ADP [cytosol] + cefoperazone [extracellular] + phosphate [cytosol] + H+ [cytosol]
   Genes: (bin_197_contig7_2438_4201_-) or (bin_197_contig7_402454_404115_-)

491. RXN0-7192
   biotin + ATP + H+ => biotinyl-5'-adenylate + diphosphate  (cytosol)

492. RXN-22002
   a [biotin carboxyl-carrier protein]-L-lysine + biotinyl-5'-adenylate => a [biotin carboxyl-carrier protein]-N6-biotinyl-L-lysine + AMP + 2 H+  (cytosol)

493. RXN-20868
   ATP [cytosol] + an oligomycin [cytosol] + H2O [cytosol] => ADP [cytosol] + phosphate [cytosol] + an oligomycin [extracellular]
   Genes: (bin_197_contig7_2438_4201_-) or (bin_197_contig7_402454_404115_-)

494. RXN-22384
   ATP [cytosol] + a macrolide antibiotic [cytosol] + H2O [cytosol] <=> ADP [cytosol] + a macrolide antibiotic [extracellular] + phosphate [cytosol] + H+ [cytosol]
   Genes: (bin_197_contig7_2438_4201_-) or (bin_197_contig7_402454_404115_-)

495. rxn03012
   H+ + (S)-2,3,4,5-tetrahydrodipicolinate + H2O <=> L-α-amino-ε-keto-pimelate  (cytosol)

496. adenylate cyclase
   ATP => cyclic-AMP + diphosphate  (cytosol)
   Genes: bin_197_contig5_216171_217013_+

497. Adenosine 3',5'-phosphate 5'-nucleotidohydrolase
   cyclic-AMP + H2O => H+ + AMP  (cytosol)
   Genes: (bin_197_contig7_652237_652590_-) or (bin_197_contig7_652602_653108_-)

498. RXN-22383
   ATP [cytosol] + a penicillin [cytosol] + H2O [cytosol] <=> ADP [cytosol] + a penicillin [extracellular] + phosphate [cytosol] + H+ [cytosol]
   Genes: (bin_197_contig7_2438_4201_-) or (bin_197_contig7_402454_404115_-)

499. Puromycin efflux  via ABC system
   ATP [cytosol] + a xenobiotic [cytosol] + H2O [cytosol] => ADP [cytosol] + phosphate [cytosol] + a xenobiotic [extracellular]
   Genes: (bin_197_contig7_2438_4201_-) or (bin_197_contig7_402454_404115_-)

500. RXN-16287
   a peptide with an N-terminal L-Ala-γ-D-Glu-L-lys + H2O => L-alanyl-D-glutamate + a peptide with an N-terminal L-lysine  (cytosol)
   Genes: bin_197_contig7_23969_24862_-

501. Quercitrin 3-L-rhamnohydrolase
   H2O + quercitrin => quercetin + β-L-rhamnopyranose  (cytosol)
   Genes: (bin_197_contig2_741289_743247_+) or (bin_197_contig2_738331_739917_+)

502. 23S rRNA pseudouridine1911/1915/1917 synthase
   a 23S rRNA uridine1911/1915/1917 => a pseudouridine1911/1915/1917 in 23S rRNA  (cytosol)
   Genes: (bin_197_contig1_24618_25499_+) or (bin_197_contig7_118451_119353_+)

503. UDG (ambiguous)
   a uracil in DNA + H2O => a DNA containing an apurinic/apyrimidinic site + uracil  (cytosol)
   Genes: bin_197_contig5_205683_206450_+

504. alpha-L-rhamnosidase
   an α L-rhamnoside + H2O => β-L-rhamnopyranose + a non rhamnosylated rhamnosyl acceptor  (cytosol)
   Genes: (bin_197_contig2_741289_743247_+) or (bin_197_contig2_738331_739917_+)

505. L-Lysine-ABC transport
   ATP [cytosol] + L-lysine [extracellular] + H2O [cytosol] => ADP [cytosol] + phosphate [cytosol] + L-lysine [cytosol] + H+ [cytosol]
   Genes: (bin_197_contig5_203178_203912_+) or (bin_197_contig5_206474_207451_+) or (bin_197_contig6_68548_69189_-)

506. RXN-20900
   keto-D-fructose + L-lysine => N6-(D-glucosyl)-L-lysine + H2O  (cytosol)

507. L-lysine:[tRNAIle2]-cytidine34 ligase (AMP-forming)
   a cytidine34 in tRNAIle2 + L-lysine + ATP => a lysidine34 in tRNAIle2 + AMP + diphosphate + 2 H+  (cytosol)
   Genes: bin_197_contig2_8512_9858_-

508. RXN-20456
   NADPH + H2O => (R)-NADPHX  (cytosol)

509. RXN-22602
   linarin + H2O => tilianin + β-L-rhamnopyranose  (cytosol)
   Genes: (bin_197_contig2_741289_743247_+) or (bin_197_contig2_738331_739917_+)

510. L-Histidine-ABC transport
   ATP [cytosol] + L-histidine [extracellular] + H2O [cytosol] => ADP [cytosol] + phosphate [cytosol] + L-histidine [cytosol] + H+ [cytosol]
   Genes: (bin_197_contig5_203178_203912_+) or (bin_197_contig5_206474_207451_+) or (bin_197_contig6_68548_69189_-)

511. L-Glutamate-ABC transport
   H2O [cytosol] + a polar amino acid [extracellular] + ATP [cytosol] => phosphate [cytosol] + a polar amino acid [cytosol] + ADP [cytosol]
   Genes: (bin_197_contig5_203178_203912_+) or (bin_197_contig5_206474_207451_+) or (bin_197_contig6_68548_69189_-)

512. L-Ornithine-ABC transport
   ATP [cytosol] + L-ornithine [extracellular] + H2O [cytosol] => ADP [cytosol] + phosphate [cytosol] + L-ornithine [cytosol] + H+ [cytosol]
   Genes: (bin_197_contig5_203178_203912_+) or (bin_197_contig5_206474_207451_+) or (bin_197_contig6_68548_69189_-)

513. L-Ornithine racemase
   L-ornithine <=> D-ornithine  (cytosol)

514. L-Aspartate-ABC transport
   ATP [cytosol] + L-aspartate [extracellular] + H2O [cytosol] => ADP [cytosol] + L-aspartate [cytosol] + phosphate [cytosol] + H+ [cytosol]
   Genes: (bin_197_contig5_203178_203912_+) or (bin_197_contig5_206474_207451_+) or (bin_197_contig6_68548_69189_-)

515. RXN-19583
   S-fenclorimyl-L-cysteine + H2O => 6-chloro-2-phenyl-4-sulfanylpyrimidine + pyruvate + ammonium  (cytosol)
   Genes: (bin_197_contig2_257703_258848_+) or (bin_197_contig7_329242_330318_-) or (bin_197_contig7_208604_209800_-)

516. L-Glutamate-ABC transport
   ATP [cytosol] + L-glutamate [extracellular] + H2O [cytosol] => ADP [cytosol] + phosphate [cytosol] + L-glutamate [cytosol] + H+ [cytosol]
   Genes: (bin_197_contig5_203178_203912_+) or (bin_197_contig5_206474_207451_+) or (bin_197_contig6_68548_69189_-)

517. 3.4.21.92-RXN
   H2O + a protein => 2 a peptide + 2 H+  (cytosol)
   Genes: bin_197_contig2_473244_474506_-

518. L-Glutamine-ABC transport
   ATP [cytosol] + L-glutamine [extracellular] + H2O [cytosol] => ADP [cytosol] + phosphate [cytosol] + L-glutamine [cytosol] + H+ [cytosol]
   Genes: (bin_197_contig5_203178_203912_+) or (bin_197_contig5_206474_207451_+) or (bin_197_contig6_68548_69189_-)

519. 6.3.5.7-RXN
   L-glutamine + an L-glutamyl-[tRNAGln] + ATP + H2O => L-glutamate + an L-glutaminyl-[tRNAGln] + phosphate + ADP + H+  (cytosol)
   Genes: (bin_197_contig1_185126_185944_+) or (bin_197_contig1_186135_186590_+) or (bin_197_contig1_186590_187012_+) or (bin_197_contig1_186949_188013_+) or (bin_197_contig1_184806_185126_+)

520. amino-acid racemase
   L-glutamine <=> D-glutamine  (cytosol)
   Genes: (bin_197_contig6_27607_28218_-) or (bin_197_contig6_27380_27595_-)

521. Asn-tRNAAsn:L-glutamine amido-ligase (ADP-forming)
   L-glutamine + an L-aspartyl-[tRNAAsn] + ATP + H2O => L-glutamate + an L-asparaginyl-[tRNAAsn] + phosphate + ADP + H+  (cytosol)
   Genes: (bin_197_contig1_185126_185944_+) or (bin_197_contig1_186135_186590_+) or (bin_197_contig1_186590_187012_+) or (bin_197_contig1_186949_188013_+) or (bin_197_contig1_184806_185126_+)

522. L-asparaginyl-tRNAasn hydrolase
   an L-asparaginyl-[tRNAAsn] + H2O => L-asparagine + tRNAAsn + H+  (cytosol)
   Genes: bin_197_contig2_16932_17489_-

523. L-Arginine-ABC transport
   ATP [cytosol] + L-arginine [extracellular] + H2O [cytosol] => ADP [cytosol] + phosphate [cytosol] + L-arginine [cytosol] + H+ [cytosol]
   Genes: (bin_197_contig5_203178_203912_+) or (bin_197_contig5_206474_207451_+) or (bin_197_contig6_68548_69189_-)

524. D-Ala-D-Ala dipeptidase
   D-alanyl-D-alanine + H2O => 2 D-alanine  (cytosol)
   Genes: bin_197_contig5_157472_157924_-

525. L-Histidinol:NAD+ oxidoreductase
   histidinol + 2 NAD+ + H2O => L-histidine + 2 NADH + 3 H+  (cytosol)
   Genes: bin_197_contig7_54569_55855_-

526. 3.4.21.92-RXN
   a protein + ATP + 2 H2O => 2 a peptide + ADP + phosphate + 3 H+  (cytosol)
   Genes: bin_197_contig5_177545_178135_-

527. rutin rhamnosidase
   rutin + H2O => quercetin-3-O-β-D-glucoside + β-L-rhamnopyranose  (cytosol)
   Genes: (bin_197_contig2_741289_743247_+) or (bin_197_contig2_738331_739917_+)

528. RXN-14574
   dioscin + 2 H2O => 2 L-Rhamnose + 3-O-β-D-glucosyl-diosgenin  (cytosol)
   Genes: (bin_197_contig2_741289_743247_+) or (bin_197_contig2_738331_739917_+)

529. L-rhamnose pyranase
   L-Rhamnose <=> L-rhamnofuranose  (cytosol)

530. ADPribose ribophosphohydrolase
   ADP-D-ribose + H2O => AMP + D-ribofuranose 5-phosphate + 2 H+  (cytosol)
   Genes: (bin_197_contig7_218251_218493_-) or (bin_197_contig7_217926_218150_-)

531. N,N'-diacetylchitobiosyl beta-N-acetylglucosaminidase
   a glycopeptide-D-mannosyl-N4-(N-acetyl-D-glucosaminyl)2-asparagine + H2O => N-acetyl-D-glucosamine-asparagine + a glycopeptide-D-mannosyl-N4-N-acetyl-D-glucosamine  (cytosol)
   Genes: (bin_197_contig2_329126_330967_+) or (bin_197_contig2_331195_332007_+) or (bin_197_contig1_175701_176342_+)